Core_model_1_0_0_alpha (Subasree514/Flux_Simulations): glyoxylate cycle
Organism: an organism or community that the file does not name
14 reactions.

- Citrate <-> H2O + CIS-ACONITATE in the cytoplasm. ACONITATEDEHYDR-RXN:Aconitate hydratase (EC 4.2.1.3), no gene assigned.
- CIS-ACONITATE + H2O <-> THREO-DS-ISO-CITRATE in the cytoplasm. ACONITATEHYDR-RXN:NIL (EC 4.2.1.3), no gene assigned.
- THREO-DS-ISO-CITRATE -> Glyoxalate + Succinate in the peroxisome. ISOCIT-CLEAV-RXN:Isocitrate lyase (EC 4.1.3.1), no gene assigned.
- Glyoxalate + H2O + ACETYL-COA -> H+ + CO-A + L-Malate in the peroxisome. MALSYN-RXN:NIL (EC 2.3.3.9), no gene assigned.
- L-Malate + NAD <-> H+ + NADH + OXALACETIC_ACID in the peroxisome. MALATE-DEH-RXN:Malate dehydrogenase (EC 1.1.1.37), no gene assigned.
- H2O + OXALACETIC_ACID + ACETYL-COA -> Citrate + H+ + CO-A in the peroxisome. CITSYN-RXN:Citrate (si)-synthase (EC 2.3.3.1), no gene assigned.
- L-Malate + NAD <-> H+ + NADH + OXALACETIC_ACID in the cytoplasm. MALATE-DEH-RXN:Malate dehydrogenase (EC 1.1.1.37), no gene assigned.
- L-Malate + NAD <-> OXALACETIC_ACID + H+ + NADH in the mitochondrion. MALATE-DEH-RXN:Malate dehydrogenase (EC 1.1.1.37), no gene assigned.
- H2O + OXALACETIC_ACID + ACETYL-COA -> Citrate + CO-A + H+ in the mitochondrion. CITSYN-RXN:Citrate (si)-synthase (EC 2.3.3.1), no gene assigned.
- Citrate <-> H2O + CIS-ACONITATE in the mitochondrion. ACONITATEDEHYDR-RXN:Aconitate hydratase (EC 4.2.1.3), no gene assigned.
- H2O + CIS-ACONITATE <-> THREO-DS-ISO-CITRATE in the mitochondrion. ACONITATEHYDR-RXN:NIL (EC 4.2.1.3), no gene assigned.
- NAD + CO-A + Pyruvate -> CARBON-DIOXIDE + ACETYL-COA + NADH in the mitochondrion. PYRUVDEH-RXN:NIL (EC 1.2.1.-), no gene assigned.
- L-Malate + NAD <-> H+ + NADH + OXALACETIC_ACID in the plastid. MALATE-DEH-RXN:Malate dehydrogenase (EC 1.1.1.37), no gene assigned.
- Pyruvate + NAD + CO-A -> NADH + ACETYL-COA + CARBON-DIOXIDE in the plastid. PYRUVDEH-RXN:NIL (EC 1.2.1.-), no gene assigned.